Riboflavin metabolism in Chlamydia trachomatis L2b/Ams2
Subsystem of Path2Models BMID000000142821, a genome-scale metabolic model of Chlamydia trachomatis L2b/Ams2. It holds 10 reactions and 10 genes.
The model assigns no subsystems; reactions are grouped by the KEGG pathway of their KEGG reaction, so a group may be only a fragment of its pathway. Arrows are two-way because the pipeline did not curate directions.

- H(+) + ATP + flavin mononucleotide ⇌ diphosphate(3-) + FAD in the intracellular. ATP:FMN adenylyltransferase (EC 2.7.7.2), encoded by L2BAMS2_00094 or MetaCyc_GJU4_97_MONOMER. KEGG R00161.
- 3 H2O + GTP ⇌ 2 H(+) + diphosphate(3-) + formate + 2,5-diamino-4-hydroxy-6-(5-phosphonatoribosylamino)pyrimidine(3-) in the intracellular. GTP 7,8-8,9-dihydrolase (diphosphate-forming) (EC 3.5.4.25), encoded by L2BAMS2_00771 or MetaCyc_GJU4_772_MONOMER. KEGG R00425.
- H(+) + H2O + 2,5-diamino-4-hydroxy-6-(5-phosphonatoribosylamino)pyrimidine(3-) ⇌ NH4(+) + 5-amino-6-(5-phospho-D-ribosylamino)uracil in the intracellular. 2,5-Diamino-6-hydroxy-4-(5-phosphoribosylamino)-pyrimidine 2-aminohydrolase (EC 3.5.4.26), encoded by L2BAMS2_00770 or MetaCyc_GJU4_771_MONOMER. KEGG R03459.
- H(+) + 5-amino-6-(5-phospho-D-ribosylamino)uracil + NADPH ⇌ 5-amino-6-(5-phospho-D-ribitylamino)uracil + NADP(+) in the intracellular. 5-amino-6-(5-phosphoribitylamino)uracil:NADP+ 1'-oxidoreductase (EC 1.1.1.193), encoded by L2BAMS2_00770 or MetaCyc_GJU4_771_MONOMER. KEGG R03458.
- 5-amino-6-(D-ribitylamino)uracil + phosphate ⇌ 5-amino-6-(5-phospho-D-ribitylamino)uracil + H2O in the intracellular. R07280 (EC 3.1.3.-), no gene assigned. KEGG R07280.
- H(+) + 1-deoxy-L-glycero-tetrulose 4-phosphate + formate ⇌ D-ribulose 5-phosphate(2-) in the intracellular. D-ribulose 5-phosphate formate-lyase (L-3,4-dihydroxybutan-2-one 4-phosphate-forming) (EC 4.1.99.12), encoded by L2BAMS2_00771 or MetaCyc_GJU4_772_MONOMER. KEGG R07281.
- H(+) + flavin mononucleotide + ADP ⇌ riboflavin + ATP in the intracellular. ATP:riboflavin 5'-phosphotransferase (EC 2.7.1.26), encoded by L2BAMS2_00094 or MetaCyc_GJU4_97_MONOMER. KEGG R00549.
- H(+) + riboflavin + 5-amino-6-(D-ribitylamino)uracil ⇌ H(+) + 2 6,7-dimethyl-8-(1-D-ribityl)lumazine in the intracellular. 6,7-Dimethyl-8-(1-D-ribityl)lumazine:6,7-dimethyl-8-(1-D-ribityl)lumazine 2,3-butanediyltransferase (EC 2.5.1.9), encoded by L2BAMS2_00419 or MetaCyc_GJU4_427_MONOMER. KEGG R00066.
- H(+) + 6,7-dimethyl-8-(1-D-ribityl)lumazine + 2 H2O + phosphate ⇌ H(+) + 1-deoxy-L-glycero-tetrulose 4-phosphate + 5-amino-6-(D-ribitylamino)uracil in the intracellular. 5-amino-6-(D-ribitylamino)uracil butanedionetransferase (EC 2.5.1.78, 2.5.1.9), encoded by L2BAMS2_00772 or MetaCyc_GJU4_773_MONOMER. KEGG R04457.
- H(+) + CDP + flavin mononucleotide ⇌ riboflavin + CTP(3-) in the intracellular. CTP:riboflavin 5'-phosphotransferase (EC 2.7.1.161), encoded by L2BAMS2_00094. KEGG R08574.

Genes: L2BAMS2_00771, MetaCyc_GJU4_772_MONOMER, L2BAMS2_00094, MetaCyc_GJU4_97_MONOMER, L2BAMS2_00770, MetaCyc_GJU4_771_MONOMER, L2BAMS2_00772, MetaCyc_GJU4_773_MONOMER, L2BAMS2_00419, MetaCyc_GJU4_427_MONOMER